Pathway: Atrazine degradation - Porphyrobacter sp. YT40
KEGG pathway pot00791
Organism: Porphyrobacter sp. YT40 (Prokaryotes > Bacteria > Alphaproteobacteria > Porphyrobacter)
The steps and any description are KEGG's general ones. This genome's genes are matched to them by orthology.
Class: Metabolism > Xenobiotics biodegradation and metabolism

## Reactions
Urea => Urea-1-carboxylate. ATP + Urea + HCO3- <=> ADP + Orthophosphate + Urea-1-carboxylate (R00774, EC 6.3.4.6). Catalysed by urea/guanidine carboxylase: uca (E2E27_08295).
Urea-1-carboxylate => CO2. Urea-1-carboxylate + H2O <=> 2 CO2 + 2 Ammonia (R00005, EC 3.5.1.54). Catalysed by allophanate hydrolase: atzF (E2E27_08300).
ATP + Guanidine + HCO3- <=> ADP + Orthophosphate + Carboxyguanidine (R13626, EC 6.3.4.26). Catalysed by urea/guanidine carboxylase: uca.
Carboxyguanidine + H2O <=> Urea-1-carboxylate + Ammonia (R13628, EC 3.5.1.140). Catalysed by carboxyguanidine deiminase: E2E27_08285; carboxyguanidine deiminase: E2E27_08290.
